Fatty acid elongation (even-chain) in Homo sapiens
Subsystem of ecModel (SysBioChalmers/EnzymeConstrained_humanModels), a genome-scale metabolic model of Homo sapiens. It holds 60 reactions and 10 genes.

- H+ + malonyl-CoA + palmitoyl-CoA => pmet_HMR_2190 in the cytosol. (arm), encoded by ELOVL5 or ELOVL1 or ELOVL7 or ELOVL6.
- 0.00010288 prot_Q9NYP7 [extracellular] + pmet_HMR_2190 [cytosol] => 3-oxooctadecanoyl-CoA [cytosol] + CO2 [cytosol] + CoA [cytosol]. (No1), encoded by ELOVL5.
- 3-oxooctadecanoyl-CoA [cytosol] + H+ [cytosol] + NADPH [cytosol] + 4.7893e-05 prot_Q53GQ0 [extracellular] => 3-hydroxyoctadecanoyl-CoA [cytosol] + NADP+ [cytosol]. (No1), encoded by HSD17B12.
- 3-hydroxyoctadecanoyl-CoA => pmet_HMR_2193 in the cytosol. (arm), encoded by HACD3 or HIGD2A or HACD1 or HACD2.
- 6.6138e-11 prot_Q9P035 [extracellular] + pmet_HMR_2193 [cytosol] => (2E)-octadecenoyl-CoA [cytosol] + H2O [cytosol]. (No1), encoded by HACD3.
- (2E)-octadecenoyl-CoA [cytosol] + H+ [cytosol] + NADPH [cytosol] + 0.0016244 prot_Q9NZ01 [extracellular] => NADP+ [cytosol] + stearoyl-CoA [cytosol]. (No1), encoded by TECR.
- H+ + malonyl-CoA + stearoyl-CoA => pmet_HMR_2201 in the cytosol. (arm), encoded by ELOVL5 or ELOVL1 or ELOVL7 or ELOVL6.
- 0.00010288 prot_Q9NYP7 [extracellular] + pmet_HMR_2201 [cytosol] => 3-oxoeicosanoyl-CoA [cytosol] + CO2 [cytosol] + CoA [cytosol]. (No1), encoded by ELOVL5.
- 3-oxoeicosanoyl-CoA [cytosol] + H+ [cytosol] + NADPH [cytosol] + 4.7893e-05 prot_Q53GQ0 [extracellular] => 3-hydroxyeicosanoyl-CoA [cytosol] + NADP+ [cytosol]. (No1), encoded by HSD17B12.
- 3-hydroxyeicosanoyl-CoA => pmet_HMR_2203 in the cytosol. (arm), encoded by HACD3 or HIGD2A or HACD1 or HACD2.
- 6.6138e-11 prot_Q9P035 [extracellular] + pmet_HMR_2203 [cytosol] => (2E)-eicosenoyl-CoA [cytosol] + H2O [cytosol]. (No1), encoded by HACD3.
- (2E)-eicosenoyl-CoA [cytosol] + H+ [cytosol] + NADPH [cytosol] + 0.0016244 prot_Q9NZ01 [extracellular] => eicosanoyl-CoA [cytosol] + NADP+ [cytosol]. (No1), encoded by TECR.
- eicosanoyl-CoA + H+ + malonyl-CoA => pmet_HMR_2205 in the cytosol. (arm), encoded by ELOVL5 or ELOVL1 or ELOVL7 or ELOVL6.
- 0.00010288 prot_Q9NYP7 [extracellular] + pmet_HMR_2205 [cytosol] => 3-oxodocosanoyl-CoA [cytosol] + CO2 [cytosol] + CoA [cytosol]. (No1), encoded by ELOVL5.
- 3-oxodocosanoyl-CoA [cytosol] + H+ [cytosol] + NADPH [cytosol] + 4.7893e-05 prot_Q53GQ0 [extracellular] => 3-hydroxydocosanoyl-CoA [cytosol] + NADP+ [cytosol]. (No1), encoded by HSD17B12.
- 3-hydroxydocosanoyl-CoA => pmet_HMR_2209 in the cytosol. (arm), encoded by HACD3 or HIGD2A or HACD1 or HACD2.
- 6.6138e-11 prot_Q9P035 [extracellular] + pmet_HMR_2209 [cytosol] => (2E)-docosenoyl-CoA [cytosol] + H2O [cytosol]. (No1), encoded by HACD3.
- (2E)-docosenoyl-CoA [cytosol] + H+ [cytosol] + NADPH [cytosol] + 0.0016244 prot_Q9NZ01 [extracellular] => docosanoyl-CoA [cytosol] + NADP+ [cytosol]. (No1), encoded by TECR.
- docosanoyl-CoA + H+ + malonyl-CoA => pmet_HMR_2211 in the cytosol. (arm), encoded by ELOVL5 or ELOVL1 or ELOVL7 or ELOVL6.
- 0.00010288 prot_Q9NYP7 [extracellular] + pmet_HMR_2211 [cytosol] => 3-oxotetracosanoyl-CoA [cytosol] + CO2 [cytosol] + CoA [cytosol]. (No1), encoded by ELOVL5.
- 3-oxotetracosanoyl-CoA [cytosol] + H+ [cytosol] + NADPH [cytosol] + 4.7893e-05 prot_Q53GQ0 [extracellular] => 3-hydroxytetracosanoyl-CoA [cytosol] + NADP+ [cytosol]. (No1), encoded by HSD17B12.
- 3-hydroxytetracosanoyl-CoA => pmet_HMR_2213 in the cytosol. (arm), encoded by HACD3 or HIGD2A or HACD1 or HACD2.
- 6.6138e-11 prot_Q9P035 [extracellular] + pmet_HMR_2213 [cytosol] => (2E)-tetracosenoyl-CoA [cytosol] + H2O [cytosol]. (No1), encoded by HACD3.
- (2E)-tetracosenoyl-CoA [cytosol] + H+ [cytosol] + NADPH [cytosol] + 0.0016244 prot_Q9NZ01 [extracellular] => NADP+ [cytosol] + tetracosanoyl-CoA [cytosol]. (No1), encoded by TECR.
- H+ + malonyl-CoA + tetracosanoyl-CoA => pmet_HMR_2215 in the cytosol. (arm), encoded by ELOVL5 or ELOVL1 or ELOVL7 or ELOVL6.
- 0.00010288 prot_Q9NYP7 [extracellular] + pmet_HMR_2215 [cytosol] => 3-oxohexacosanoyl-CoA [cytosol] + CO2 [cytosol] + CoA [cytosol]. (No1), encoded by ELOVL5.
- 3-oxohexacosanoyl-CoA [cytosol] + H+ [cytosol] + NADPH [cytosol] + 4.7893e-05 prot_Q53GQ0 [extracellular] => 3-hydroxyhexacosanoyl-CoA [cytosol] + NADP+ [cytosol]. (No1), encoded by HSD17B12.
- 3-hydroxyhexacosanoyl-CoA => pmet_HMR_2218 in the cytosol. (arm), encoded by HACD3 or HIGD2A or HACD1 or HACD2.
- 6.6138e-11 prot_Q9P035 [extracellular] + pmet_HMR_2218 [cytosol] => (2E)-hexacosenoyl-CoA [cytosol] + H2O [cytosol]. (No1), encoded by HACD3.
- (2E)-hexacosenoyl-CoA [cytosol] + H+ [cytosol] + NADPH [cytosol] + 0.0016244 prot_Q9NZ01 [extracellular] => hexacosanoyl-CoA [cytosol] + NADP+ [cytosol]. (No1), encoded by TECR.
- 6.6138e-11 prot_Q9BW72 [extracellular] + pmet_HMR_2218 [cytosol] => (2E)-hexacosenoyl-CoA [cytosol] + H2O [cytosol]. (No2), encoded by HIGD2A.
- 6.6138e-11 prot_B0YJ81 [extracellular] + pmet_HMR_2218 [cytosol] => (2E)-hexacosenoyl-CoA [cytosol] + H2O [cytosol]. (No3), encoded by HACD1.
- 6.6138e-11 prot_Q6Y1H2 [extracellular] + pmet_HMR_2218 [cytosol] => (2E)-hexacosenoyl-CoA [cytosol] + H2O [cytosol]. (No4), encoded by HACD2.
- 0.00010288 prot_Q9BW60 [extracellular] + pmet_HMR_2215 [cytosol] => 3-oxohexacosanoyl-CoA [cytosol] + CO2 [cytosol] + CoA [cytosol]. (No2), encoded by ELOVL1.
- 0.00010288 prot_A1L3X0 [extracellular] + pmet_HMR_2215 [cytosol] => 3-oxohexacosanoyl-CoA [cytosol] + CO2 [cytosol] + CoA [cytosol]. (No3), encoded by ELOVL7.
- 0.00010288 prot_Q9H5J4 [extracellular] + pmet_HMR_2215 [cytosol] => 3-oxohexacosanoyl-CoA [cytosol] + CO2 [cytosol] + CoA [cytosol]. (No4), encoded by ELOVL6.
- 6.6138e-11 prot_Q9BW72 [extracellular] + pmet_HMR_2213 [cytosol] => (2E)-tetracosenoyl-CoA [cytosol] + H2O [cytosol]. (No2), encoded by HIGD2A.
- 6.6138e-11 prot_B0YJ81 [extracellular] + pmet_HMR_2213 [cytosol] => (2E)-tetracosenoyl-CoA [cytosol] + H2O [cytosol]. (No3), encoded by HACD1.
- 6.6138e-11 prot_Q6Y1H2 [extracellular] + pmet_HMR_2213 [cytosol] => (2E)-tetracosenoyl-CoA [cytosol] + H2O [cytosol]. (No4), encoded by HACD2.
- 0.00010288 prot_Q9BW60 [extracellular] + pmet_HMR_2211 [cytosol] => 3-oxotetracosanoyl-CoA [cytosol] + CO2 [cytosol] + CoA [cytosol]. (No2), encoded by ELOVL1.
- 0.00010288 prot_A1L3X0 [extracellular] + pmet_HMR_2211 [cytosol] => 3-oxotetracosanoyl-CoA [cytosol] + CO2 [cytosol] + CoA [cytosol]. (No3), encoded by ELOVL7.
- 0.00010288 prot_Q9H5J4 [extracellular] + pmet_HMR_2211 [cytosol] => 3-oxotetracosanoyl-CoA [cytosol] + CO2 [cytosol] + CoA [cytosol]. (No4), encoded by ELOVL6.
- 6.6138e-11 prot_Q9BW72 [extracellular] + pmet_HMR_2209 [cytosol] => (2E)-docosenoyl-CoA [cytosol] + H2O [cytosol]. (No2), encoded by HIGD2A.
- 6.6138e-11 prot_B0YJ81 [extracellular] + pmet_HMR_2209 [cytosol] => (2E)-docosenoyl-CoA [cytosol] + H2O [cytosol]. (No3), encoded by HACD1.
- 6.6138e-11 prot_Q6Y1H2 [extracellular] + pmet_HMR_2209 [cytosol] => (2E)-docosenoyl-CoA [cytosol] + H2O [cytosol]. (No4), encoded by HACD2.
- 0.00010288 prot_Q9BW60 [extracellular] + pmet_HMR_2205 [cytosol] => 3-oxodocosanoyl-CoA [cytosol] + CO2 [cytosol] + CoA [cytosol]. (No2), encoded by ELOVL1.
- 0.00010288 prot_A1L3X0 [extracellular] + pmet_HMR_2205 [cytosol] => 3-oxodocosanoyl-CoA [cytosol] + CO2 [cytosol] + CoA [cytosol]. (No3), encoded by ELOVL7.
- 0.00010288 prot_Q9H5J4 [extracellular] + pmet_HMR_2205 [cytosol] => 3-oxodocosanoyl-CoA [cytosol] + CO2 [cytosol] + CoA [cytosol]. (No4), encoded by ELOVL6.
- 6.6138e-11 prot_Q9BW72 [extracellular] + pmet_HMR_2203 [cytosol] => (2E)-eicosenoyl-CoA [cytosol] + H2O [cytosol]. (No2), encoded by HIGD2A.
- 6.6138e-11 prot_B0YJ81 [extracellular] + pmet_HMR_2203 [cytosol] => (2E)-eicosenoyl-CoA [cytosol] + H2O [cytosol]. (No3), encoded by HACD1.
- 6.6138e-11 prot_Q6Y1H2 [extracellular] + pmet_HMR_2203 [cytosol] => (2E)-eicosenoyl-CoA [cytosol] + H2O [cytosol]. (No4), encoded by HACD2.
- 0.00010288 prot_Q9BW60 [extracellular] + pmet_HMR_2201 [cytosol] => 3-oxoeicosanoyl-CoA [cytosol] + CO2 [cytosol] + CoA [cytosol]. (No2), encoded by ELOVL1.
- 0.00010288 prot_A1L3X0 [extracellular] + pmet_HMR_2201 [cytosol] => 3-oxoeicosanoyl-CoA [cytosol] + CO2 [cytosol] + CoA [cytosol]. (No3), encoded by ELOVL7.
- 0.00010288 prot_Q9H5J4 [extracellular] + pmet_HMR_2201 [cytosol] => 3-oxoeicosanoyl-CoA [cytosol] + CO2 [cytosol] + CoA [cytosol]. (No4), encoded by ELOVL6.
- 6.6138e-11 prot_Q9BW72 [extracellular] + pmet_HMR_2193 [cytosol] => (2E)-octadecenoyl-CoA [cytosol] + H2O [cytosol]. (No2), encoded by HIGD2A.
- 6.6138e-11 prot_B0YJ81 [extracellular] + pmet_HMR_2193 [cytosol] => (2E)-octadecenoyl-CoA [cytosol] + H2O [cytosol]. (No3), encoded by HACD1.
- 6.6138e-11 prot_Q6Y1H2 [extracellular] + pmet_HMR_2193 [cytosol] => (2E)-octadecenoyl-CoA [cytosol] + H2O [cytosol]. (No4), encoded by HACD2.
- 0.00010288 prot_Q9BW60 [extracellular] + pmet_HMR_2190 [cytosol] => 3-oxooctadecanoyl-CoA [cytosol] + CO2 [cytosol] + CoA [cytosol]. (No2), encoded by ELOVL1.
- 0.00010288 prot_A1L3X0 [extracellular] + pmet_HMR_2190 [cytosol] => 3-oxooctadecanoyl-CoA [cytosol] + CO2 [cytosol] + CoA [cytosol]. (No3), encoded by ELOVL7.
- 0.00010288 prot_Q9H5J4 [extracellular] + pmet_HMR_2190 [cytosol] => 3-oxooctadecanoyl-CoA [cytosol] + CO2 [cytosol] + CoA [cytosol]. (No4), encoded by ELOVL6.

Genes: ELOVL5, ELOVL1, ELOVL7, ELOVL6, HSD17B12, HACD3, HIGD2A, HACD1, HACD2, TECR